# Flagellar assembly - Pseudoalteromonas sp. APM04
KEGG pathway psad02040
Organism: Pseudoalteromonas sp. APM04 (Prokaryotes > Bacteria > other Gammaproteobacteria > Pseudoalteromonas)
Derived from the reference map by orthology, which does not show that the pathway is active here.
Only part of this genome's gene assignments is listed here.
Class: Cellular Processes > Cell motility

Genes:
fliM (MTP24_04425): flagellar motor switch protein FliM [K02416]
